Pathway: Arginine and proline metabolism - Escherichia coli P12b
KEGG pathway elp00330
Organism: Escherichia coli P12b (Prokaryotes > Bacteria > Enterobacteria > Escherichia)
The steps and any description are KEGG's general ones. This genome's genes are matched to them by orthology.
Class: Metabolism > Amino acid metabolism

GABA biosynthesis, prokaryotes, putrescine => GABA (module M00136, complete in this genome)
1) Putrescine => gamma-L-Glutamylputrescine. ATP + L-Glutamate + Putrescine <=> ADP + Orthophosphate + gamma-L-Glutamylputrescine (R07414, EC 6.3.1.11). Catalysed by gamma-glutamylputrescine synthase: puuA (P12B_c1797).
2) gamma-L-Glutamylputrescine => gamma-Glutamyl-gamma-aminobutyraldehyde. gamma-L-Glutamylputrescine + H2O + Oxygen <=> gamma-Glutamyl-gamma-aminobutyraldehyde + Ammonia + Hydrogen peroxide (R07415, EC 1.4.3.-). Catalysed by gamma-glutamylputrescine oxidase: puuB (P12B_c1793).
3) gamma-Glutamyl-gamma-aminobutyraldehyde => 4-(L-gamma-Glutamylamino)butanoate. gamma-Glutamyl-gamma-aminobutyraldehyde + NAD+ + H2O <=> 4-(L-gamma-Glutamylamino)butanoate + NADH + H+ (R07417, EC 1.2.1.99). Catalysed by 4-(gamma-glutamylamino)butanal dehydrogenase: puuC (P12B_c1794). Alternatively: gamma-Glutamyl-gamma-aminobutyraldehyde + NADP+ + H2O <=> 4-(L-gamma-Glutamylamino)butanoate + NADPH + H+ (R07418, EC 1.2.1.99). Catalysed by 4-(gamma-glutamylamino)butanal dehydrogenase: puuC.
4) 4-(L-gamma-Glutamylamino)butanoate => 4-Aminobutanoate. 4-(L-gamma-Glutamylamino)butanoate + H2O <=> 4-Aminobutanoate + L-Glutamate (R07419, EC 3.5.1.94). Catalysed by gamma-glutamyl-gamma-aminobutyrate hydrolase: puuD (P12B_c1796).

Arginine succinyltransferase pathway, arginine => glutamate (module M00879, complete in this genome)
1) L-Arginine => N2-Succinyl-L-arginine. Succinyl-CoA + L-Arginine <=> CoA + N2-Succinyl-L-arginine (R00832, EC 2.3.1.109). Catalysed by arginine N-succinyltransferase: astA (P12B_c1336).
2) N2-Succinyl-L-arginine => N2-Succinyl-L-ornithine. N2-Succinyl-L-arginine + 2 H2O <=> N2-Succinyl-L-ornithine + CO2 + 2 Ammonia (R04189, EC 3.5.3.23). Catalysed by succinylarginine dihydrolase: astB (P12B_c1338).
3) N2-Succinyl-L-ornithine => N-Succinyl-L-glutamate 5-semialdehyde. N2-Succinyl-L-ornithine + 2-Oxoglutarate <=> N-Succinyl-L-glutamate 5-semialdehyde + L-Glutamate (R04217, EC 2.6.1.81). Catalysed by succinylornithine aminotransferase: cstC (P12B_c1335).
4) N-Succinyl-L-glutamate 5-semialdehyde => N-Succinyl-L-glutamate. N-Succinyl-L-glutamate 5-semialdehyde + NAD+ + H2O <=> N-Succinyl-L-glutamate + NADH + H+ (R05049, EC 1.2.1.71). Catalysed by succinylglutamic semialdehyde dehydrogenase: astD (P12B_c1337).
5) N-Succinyl-L-glutamate => L-Glutamate. N-Succinyl-L-glutamate + H2O <=> L-Glutamate + Succinate (R00411, EC 3.5.1.96). Catalysed by succinylglutamate desuccinylase: astE (P12B_c1339).

Polyamine biosynthesis, arginine => agmatine => putrescine => spermidine (module M00133, complete in this genome)
1) L-Arginine => Agmatine. L-Arginine <=> Agmatine + CO2 (R00566, EC 4.1.1.19). Catalysed by arginine decarboxylase: adiA (P12B_c4220); arginine decarboxylase: speA (P12B_c3030).
2) Agmatine => Putrescine. Agmatine + H2O <=> Putrescine + Urea (R01157, EC 3.5.3.11). Catalysed by agmatinase: speB (P12B_c3029).
3) New starting compound: S-Adenosyl-L-methionine => S-Adenosylmethioninamine. S-Adenosyl-L-methionine + H+ <=> S-Adenosylmethioninamine + CO2 (R00178, EC 4.1.1.50). Catalysed by S-adenosylmethionine decarboxylase: speD (P12B_c0109).
4) S-Adenosylmethioninamine + Putrescine => Spermidine. S-Adenosylmethioninamine + Putrescine <=> 5'-Methylthioadenosine + Spermidine (R01920, EC 2.5.1.16). Catalysed by spermidine synthase: speE (P12B_c0110).

Proline biosynthesis, glutamate => proline (module M00015, complete in this genome)
1) L-Glutamate => L-Glutamyl 5-phosphate. ATP + L-Glutamate <=> ADP + L-Glutamyl 5-phosphate (R00239, EC 2.7.2.11). Catalysed by glutamate 5-kinase: proB (P12B_c0270).
2) L-Glutamyl 5-phosphate => L-Glutamate 5-semialdehyde. L-Glutamate 5-semialdehyde + Orthophosphate + NADP+ <=> L-Glutamyl 5-phosphate + NADPH + H+ (R03313, EC 1.2.1.41). Catalysed by glutamate-5-semialdehyde dehydrogenase: proA (P12B_c0271).
3) L-Glutamate 5-semialdehyde <=> (S)-1-Pyrroline-5-carboxylate. L-Glutamate 5-semialdehyde <=> (S)-1-Pyrroline-5-carboxylate + H2O (R03314). Non-enzymatic.
4) (S)-1-Pyrroline-5-carboxylate <=> L-Proline. L-Proline + NADP+ <=> (S)-1-Pyrroline-5-carboxylate + NADPH + H+ (R01251, EC 1.5.1.2). Catalysed by pyrroline-5-carboxylate reductase: proC (P12B_c0402).

Proline degradation, proline => glutamate (module M00970, complete in this genome)
1) L-Proline => (S)-1-Pyrroline-5-carboxylate. L-Proline + Quinone <=> (S)-1-Pyrroline-5-carboxylate + Hydroquinone (R01253, EC 1.5.5.2). Catalysed by RHH-type transcriptional regulator, proline utilization regulon repressor / proline dehydrogenase / delta 1-pyrroline-5-carboxylate dehydrogenase: putA (P12B_c0999).
2) (S)-1-Pyrroline-5-carboxylate <=> L-Glutamate 5-semialdehyde. L-Glutamate 5-semialdehyde <=> (S)-1-Pyrroline-5-carboxylate + H2O (R03314). Non-enzymatic.
3) L-Glutamate 5-semialdehyde => L-Glutamate. L-Glutamate 5-semialdehyde + NADP+ + H2O <=> L-Glutamate + NADPH + H+ (R13148, EC 1.2.1.88). Catalysed by RHH-type transcriptional regulator, proline utilization regulon repressor / proline dehydrogenase / delta 1-pyrroline-5-carboxylate dehydrogenase: putA.

Further reactions
- (S)-1-Pyrroline-5-carboxylate <=> L-Proline. L-Proline + NAD+ <=> (S)-1-Pyrroline-5-carboxylate + NADH + H+ (R01248, EC 1.5.1.2). Catalysed by pyrroline-5-carboxylate reductase: proC.
- L-Ornithine => Putrescine. L-Ornithine <=> Putrescine + CO2 (R00670, EC 4.1.1.17). Catalysed by ornithine decarboxylase: speF (P12B_c0664), speC (P12B_c3054).
- 4-Aminobutyraldehyde => 4-Aminobutanoate. 4-Aminobutyraldehyde + NAD+ + H2O <=> 4-Aminobutanoate + NADH + H+ (R02549, EC 1.2.1.19). Catalysed by aminobutyraldehyde dehydrogenase: ydcW (P12B_c1683).
- Putrescine => N-Acetylputrescine. Acetyl-CoA + Putrescine <=> CoA + N-Acetylputrescine (R01154, EC 2.3.1.57). Catalysed by diamine N-acetyltransferase: speG (P12B_c1497).
- Putrescine => 4-Aminobutyraldehyde. Putrescine + 2-Oxoglutarate <=> 4-Aminobutyraldehyde + L-Glutamate (R01155, EC 2.6.1.82). Catalysed by putrescine aminotransferase: ygjG (P12B_c3190).
- Creatinine => N-Methylhydantoin. Creatinine + H2O <=> N-Methylhydantoin + Ammonia (R02922, EC 3.5.4.21). Catalysed by cytosine/creatinine deaminase: codA (P12B_c0354).
- L-Glutamate 5-semialdehyde => L-Glutamate. L-Glutamate 5-semialdehyde + NAD+ + H2O <=> L-Glutamate + NADH + H+ (R00245, EC 1.2.1.88). Catalysed by RHH-type transcriptional regulator, proline utilization regulon repressor / proline dehydrogenase / delta 1-pyrroline-5-carboxylate dehydrogenase: putA.
- (S)-1-Pyrroline-5-carboxylate => L-Glutamate. (S)-1-Pyrroline-5-carboxylate + NAD+ + 2 H2O <=> L-Glutamate + NADH + H+ (R00707, EC 1.2.1.88). Catalysed by RHH-type transcriptional regulator, proline utilization regulon repressor / proline dehydrogenase / delta 1-pyrroline-5-carboxylate dehydrogenase: putA.
- L-1-Pyrroline-3-hydroxy-5-carboxylate => Hydroxyproline. Hydroxyproline + NAD+ <=> L-1-Pyrroline-3-hydroxy-5-carboxylate + NADH + H+ (R03291, EC 1.5.1.2). Catalysed by pyrroline-5-carboxylate reductase: proC.
- L-1-Pyrroline-3-hydroxy-5-carboxylate => Hydroxyproline. Hydroxyproline + NADP+ <=> L-1-Pyrroline-3-hydroxy-5-carboxylate + NADPH + H+ (R03293, EC 1.5.1.2). Catalysed by pyrroline-5-carboxylate reductase: proC.
- L-4-Hydroxyglutamate semialdehyde => L-erythro-4-Hydroxyglutamate. L-erythro-4-Hydroxyglutamate + NADH + H+ <=> L-4-Hydroxyglutamate semialdehyde + NAD+ + H2O (R05051, EC 1.2.1.88). Catalysed by RHH-type transcriptional regulator, proline utilization regulon repressor / proline dehydrogenase / delta 1-pyrroline-5-carboxylate dehydrogenase: putA.
- L-erythro-4-Hydroxyglutamate => (4R)-4-Hydroxy-2-oxoglutarate. L-erythro-4-Hydroxyglutamate + 2-Oxoglutarate <=> (4R)-4-Hydroxy-2-oxoglutarate + L-Glutamate (R05052, EC 2.6.1.1). Catalysed by aspartate aminotransferase: aspC (P12B_c0915).
- L-1-Pyrroline-3-hydroxy-5-carboxylate => L-erythro-4-Hydroxyglutamate. L-1-Pyrroline-3-hydroxy-5-carboxylate + NAD+ + 2 H2O <=> L-erythro-4-Hydroxyglutamate + NADH + H+ (R04444, EC 1.2.1.88). Catalysed by RHH-type transcriptional regulator, proline utilization regulon repressor / proline dehydrogenase / delta 1-pyrroline-5-carboxylate dehydrogenase: putA.
- L-1-Pyrroline-3-hydroxy-5-carboxylate => L-erythro-4-Hydroxyglutamate. L-1-Pyrroline-3-hydroxy-5-carboxylate + NADP+ + 2 H2O <=> L-erythro-4-Hydroxyglutamate + NADPH + H+ (R04445, EC 1.2.1.88). Catalysed by RHH-type transcriptional regulator, proline utilization regulon repressor / proline dehydrogenase / delta 1-pyrroline-5-carboxylate dehydrogenase: putA.

Modules complete in this genome
- Polyamine biosynthesis, arginine => agmatine => putrescine => spermidine (M00133)
- GABA biosynthesis, prokaryotes, putrescine => GABA (M00136)
- Proline biosynthesis, glutamate => proline (M00015)
- Arginine succinyltransferase pathway, arginine => glutamate (M00879)
- Proline degradation, proline => glutamate (M00970)
